One subsystem of AGORA2 Bacteroides fragilis NCTC 9343, a genome-scale metabolic model of Bacteroides fragilis NCTC 9343, version 2.01: 10 reactions and 15 genes.

1. anthranilate synthase, EC 4.1.3.27
   chorismate + L-glutamine → anthranilate + L-glutamate + H+ + Pyruvate  (cytosol)
   Genes: 272559.17.2686_1.peg or 272559.17.2687_2.peg
   MetaNetX MNXR32743

2. anthranilate phosphoribosyltransferase, EC 2.4.2.18
   anthranilate + 5-Phospho-alpha-D-ribose 1-diphosphate → Diphosphate + N-(5-Phospho-D-ribosyl)anthranilate  (cytosol)
   Genes: 272559.17.2688_5.peg
   MetaNetX MNXR68365

3. phosphoribosylanthranilate isomerase, EC 5.3.1.24
   N-(5-Phospho-D-ribosyl)anthranilate ⇌ 1-(2-Carboxyphenylamino)-1-deoxy-D-ribulose 5-phosphate  (cytosol)
   Genes: 272559.17.2690_6.peg
   MetaNetX MNXR4422

4. indole-3-glycerol-phosphate synthase, EC 4.1.1.48
   1-(2-Carboxyphenylamino)-1-deoxy-D-ribulose 5-phosphate + H+ → C-(3-Indolyl)-glycerol 3-phosphate + CO2 + H2O  (cytosol)
   Genes: 272559.17.2689_9.peg
   MetaNetX MNXR3091

5. tryptophan synthase (indoleglycerol phosphate), EC 4.2.1.20
   C-(3-Indolyl)-glycerol 3-phosphate + L-serine → Glyceraldehyde 3-phosphate + H2O + L-tryptophan  (cytosol)
   Genes: 272559.17.1172_12.peg or 272559.17.2685_11.peg or 272559.17.2691_10.peg
   MetaNetX MNXR7565

6. tryptophan transaminase, EC 2.6.1.27
   2-Oxoglutarate + L-tryptophan ⇌ L-glutamate + Indolepyruvate  (cytosol)
   Genes: 272559.17.peg.3057

7. TRPAS2i
   H2O + L-tryptophan → Indole + Ammonium + Pyruvate  (cytosol)

8. tryptophan synthase (indole), EC 4.2.1.122, 4.2.1.20
   Indole + L-serine → H2O + L-tryptophan  (cytosol)
   Genes: 6666666.58860.peg.1194 or 6666666.58860.peg.1703 or (6666666.58860.peg.2757 and 6666666.58860.peg.2763)

9. tryptophan synthase (indoleglycerol phosphate), EC 4.1.2.8, 4.2.1.20
   C-(3-Indolyl)-glycerol 3-phosphate → Glyceraldehyde 3-phosphate + Indole  (cytosol)
   Genes: 6666666.58860.peg.1194 or 6666666.58860.peg.1703 or (6666666.58860.peg.2757 and 6666666.58860.peg.2763)

10. anthranilate synthase 2, EC 4.1.3.27
   chorismate + Ammonium → anthranilate + H2O + H+ + Pyruvate  (cytosol)
   Genes: 6666666.58860.peg.2758 and 6666666.58860.peg.2759
   MetaNetX MNXR81688

Subsystem: Tryptophan metabolism